# Biosynthesis of nucleotide sugars - Panicum hallii (Hall's panicgrass)
KEGG pathway phai01250
Organism: Panicum hallii (Hall's panicgrass) (Eukaryotes > Plants > Monocots > Grass family)
Projected from a reference pathway through KEGG orthologs, so not all of it need apply to this organism.
Class: Pathway map

[UDP-GlcNAc biosynthesis, eukaryotes, Fru-6P => UDP-GlcNAc (module M00892, complete in this genome)]
1. D-Fructose 6-phosphate => D-Glucosamine 6-phosphate. L-Glutamine + D-Fructose 6-phosphate <=> L-Glutamate + D-Glucosamine 6-phosphate (R00768, EC 2.6.1.16). Catalysed by glutamine---fructose-6-phosphate transaminase (isomerizing): 112884648, 112903270.
2. D-Glucosamine 6-phosphate => N-Acetyl-D-glucosamine 6-phosphate. Acetyl-CoA + D-Glucosamine 6-phosphate <=> CoA + N-Acetyl-D-glucosamine 6-phosphate (R02058, EC 2.3.1.4). Catalysed by glucosamine-phosphate N-acetyltransferase: 112882265, 112902771.
3. N-Acetyl-D-glucosamine 6-phosphate <=> N-Acetyl-alpha-D-glucosamine 1-phosphate (R08193, EC 5.4.2.3). Catalysed by phosphoacetylglucosamine mutase: 112893790.
4. N-Acetyl-alpha-D-glucosamine 1-phosphate => UDP-N-acetyl-alpha-D-glucosamine. UTP + N-Acetyl-alpha-D-glucosamine 1-phosphate <=> Diphosphate + UDP-N-acetyl-alpha-D-glucosamine (R00416, EC 2.7.7.23). Catalysed by UDP-N-acetylglucosamine/UDP-N-acetylgalactosamine diphosphorylase: 112897240, 112899752.

[UDP-Glc biosynthesis, Glc => UDP-Glc (module M00549, complete in this genome)]
1. alpha-D-Glucose => alpha-D-Glucose 6-phosphate. ATP + alpha-D-Glucose <=> ADP + alpha-D-Glucose 6-phosphate (R01786, EC 2.7.1.1). Catalysed by hexokinase: 112884127, 112887163, 112887914, 112892322, 112893194, 112893294, 112895612.
2. alpha-D-Glucose 6-phosphate => D-Glucose 1-phosphate. D-Glucose 1-phosphate <=> alpha-D-Glucose 6-phosphate (R00959, EC 5.4.2.2). Catalysed by phosphoglucomutase: 112875331.
3. D-Glucose 1-phosphate => UDP-glucose. UTP + D-Glucose 1-phosphate <=> Diphosphate + UDP-glucose (R00289, EC 2.7.7.64, 2.7.7.9). Catalysed by UTP--glucose-1-phosphate uridylyltransferase: 112879062, 112882698; UDP-sugar pyrophosphorylase: 112888690.

[UDP-Xyl/L-Ara biosynthesis, UDP-Glc => UDP-Xyl => UDP-L-Ala (module M00997, complete in this genome)]
1. UDP-glucose => UDP-glucuronate. UDP-glucose + H2O + 2 NAD+ <=> UDP-glucuronate + 2 NADH + 2 H+ (R00286, EC 1.1.1.22). Catalysed by UDPglucose 6-dehydrogenase: 112874773, 112876487, 112876618, 112882065, 112896969.
2. UDP-glucuronate => UDP-D-xylose. UDP-glucuronate <=> UDP-D-xylose + CO2 (R01384, EC 4.1.1.35). Catalysed by UDP-glucuronate decarboxylase: 112874198, 112875314, 112880249, 112884527, 112893060, 112894441; UDP-apiose/xylose synthase: 112892529.
3. UDP-D-xylose <=> UDP-L-arabinose. UDP-L-arabinose <=> UDP-D-xylose (R01473, EC 5.1.3.5). Catalysed by UDP-arabinose 4-epimerase: 112878036, 112880331, 112899977.

[UDP-L-Rha biosynthesis, UDP-Glc => UDP-L-Rha (module M01021, complete in this genome)]
1. UDP-glucose => UDP-4-dehydro-6-deoxy-D-glucose. UDP-glucose <=> UDP-4-dehydro-6-deoxy-D-glucose + H2O (R00293, EC 4.2.1.76). Catalysed by UDP-glucose 4,6-dehydratase: 112875100, 112878466, 112884099, 112899646.
2. UDP-4-dehydro-6-deoxy-D-glucose <=> UDP-4-keto-rhamnose (R08704, EC 1.1.1.-, 5.1.3.-). Catalysed by 3,5-epimerase/4-reductase: 112893336.
3. UDP-4-keto-rhamnose => UDP-L-rhamnose. UDP-4-keto-rhamnose + NADPH + H+ <=> UDP-L-rhamnose + NADP+ (R08705, EC 1.1.1.-). Catalysed by 3,5-epimerase/4-reductase: 112893336.

[UDP-GlcA biosynthesis, myo-inositol => GlcA => UDP-GlcA (module M00994, complete in this genome)]
1. myo-Inositol => D-Glucuronate. myo-Inositol + Oxygen <=> D-Glucuronate + H2O (R01184, EC 1.13.99.1). Catalysed by inositol oxygenase: 112891179.
2. D-Glucuronate => D-Glucuronate 1-phosphate. ATP + D-Glucuronate <=> ADP + D-Glucuronate 1-phosphate (R01476, EC 2.7.1.43). Catalysed by glucuronokinase: 112893630.
3. D-Glucuronate 1-phosphate => UDP-glucuronate. UTP + D-Glucuronate 1-phosphate <=> Diphosphate + UDP-glucuronate (R01381, EC 2.7.7.64). Catalysed by UDP-sugar pyrophosphorylase: 112888690.

[GDP-Man biosynthesis, Man => GDP-Man (module M01015, complete in this genome)]
1. D-Mannose => D-Mannose 6-phosphate. ATP + D-Mannose <=> ADP + D-Mannose 6-phosphate (R01326, EC 2.7.1.1). Catalysed by hexokinase: 112884127, 112887163, 112887914, 112892322, 112893194, 112893294, 112895612.
2. D-Mannose 6-phosphate <=> D-Mannose 1-phosphate (R01818, EC 5.4.2.8). Catalysed by phosphomannomutase: 112901689.
3. D-Mannose 1-phosphate => GDP-mannose. GTP + D-Mannose 1-phosphate <=> Diphosphate + GDP-mannose (R00885, EC 2.7.7.13). Catalysed by mannose-1-phosphate guanylyltransferase: 112877506, 112877766, 112894207.

[UDP-L-Ara biosynthesis, L-Ala => UDP-L-Ala (module M00998, complete in this genome)]
1. L-Arabinose => beta-L-Arabinose 1-phosphate. ATP + L-Arabinose <=> ADP + beta-L-Arabinose 1-phosphate (R01754, EC 2.7.1.46). Catalysed by L-arabinokinase: 112890979, 112893999.
2. beta-L-Arabinose 1-phosphate => UDP-L-arabinose. UTP + beta-L-Arabinose 1-phosphate <=> Diphosphate + UDP-L-arabinose (R03077, EC 2.7.7.64). Catalysed by UDP-sugar pyrophosphorylase: 112888690.

[GDP-L-Fuc biosynthesis, GDP-Man => GDP-L-Fuc (module M01016, complete in this genome)]
1. GDP-mannose => GDP-4-dehydro-6-deoxy-D-mannose. GDP-mannose <=> GDP-4-dehydro-6-deoxy-D-mannose + H2O (R00888, EC 4.2.1.47). Catalysed by GDPmannose 4,6-dehydratase: 112889537.
2. GDP-4-dehydro-6-deoxy-D-mannose => GDP-L-fucose. GDP-L-fucose + NADP+ <=> GDP-4-dehydro-6-deoxy-D-mannose + NADPH + H+ (R05692, EC 1.1.1.271). Catalysed by GDP-L-fucose synthase: 112889407, 112889732.

[GDP-L-Fuc biosynthesis, L-Fuc => GDP-L-Fuc (module M01001, complete in this genome)]
1. L-Fucose => L-Fucose 1-phosphate. ATP + L-Fucose <=> ADP + L-Fucose 1-phosphate (R03161, EC 2.7.1.52). Catalysed by fucokinase / fucose-1-phosphate guanylyltransferase: 112878344.
2. L-Fucose 1-phosphate => GDP-L-fucose. GTP + L-Fucose 1-phosphate <=> Diphosphate + GDP-L-fucose (R01951, EC 2.7.7.30). Catalysed by fucokinase / fucose-1-phosphate guanylyltransferase: 112878344.

[CMP-KDO biosynthesis, ribulose-5P => CMP-KDO (module M00063, partly present)]
1. D-Ribulose 5-phosphate => D-Arabinose 5-phosphate. D-Arabinose 5-phosphate <=> D-Ribulose 5-phosphate (R01530, EC 5.3.1.13). Catalysed by arabinose-5-phosphate isomerase: 112878788.
2. D-Arabinose 5-phosphate => 3-Deoxy-D-manno-octulosonate 8-phosphate. 3-Deoxy-D-manno-octulosonate 8-phosphate + Orthophosphate <=> Phosphoenolpyruvate + D-Arabinose 5-phosphate + H2O (R03254, EC 2.5.1.55). Catalysed by 2-dehydro-3-deoxyphosphooctonate aldolase (KDO 8-P synthase): 112886024.
3. 3-Deoxy-D-manno-octulosonate 8-phosphate => 3-Deoxy-D-manno-octulosonate. Reaction R03350. No gene is listed for this step.
4. 3-Deoxy-D-manno-octulosonate => CMP-3-deoxy-D-manno-octulosonate. CTP + 3-Deoxy-D-manno-octulosonate <=> Diphosphate + CMP-3-deoxy-D-manno-octulosonate (R03351, EC 2.7.7.38). Catalysed by 3-deoxy-manno-octulosonate cytidylyltransferase (CMP-KDO synthetase): 112883847.

[Further reactions]
- D-Fructose 6-phosphate <=> D-Mannose 6-phosphate. D-Mannose 6-phosphate <=> D-Fructose 6-phosphate (R00772, EC 5.3.1.8). Catalysed by mannose-6-phosphate isomerase: 112893689, 112902007.
- N-Acetyl-alpha-D-galactosamine 1-phosphate => UDP-N-acetyl-D-galactosamine. UTP + N-Acetyl-alpha-D-galactosamine 1-phosphate <=> Diphosphate + UDP-N-acetyl-D-galactosamine (R10183, EC 2.7.7.83). Catalysed by UDP-N-acetylglucosamine/UDP-N-acetylgalactosamine diphosphorylase: 112897240, 112899752.
- N-Acetyl-D-glucosamine => N-Acetyl-D-glucosamine 6-phosphate. ATP + N-Acetyl-D-glucosamine <=> ADP + N-Acetyl-D-glucosamine 6-phosphate (R01201, EC 2.7.1.59). Catalysed by N-acetylglucosamine kinase: 112880392, 112896488.
- alpha-D-Galactose 1-phosphate => UDP-alpha-D-galactose. UDP-glucose + alpha-D-Galactose 1-phosphate <=> D-Glucose 1-phosphate + UDP-alpha-D-galactose (R00955, EC 2.7.7.12). Catalysed by UDPglucose--hexose-1-phosphate uridylyltransferase: 112879406.
- UDP-glucuronate <=> UDP-D-galacturonate (R01385, EC 5.1.3.6). Catalysed by UDP-glucuronate 4-epimerase: 112872888, 112877829, 112881785, 112890594, 112897101, 112897414.
- UDP-glucose <=> UDP-alpha-D-galactose (R00291, EC 5.1.3.2). Catalysed by UDP-glucose 4-epimerase: 112879552, 112881441, 112884835, 112897173.
- D-Glucose 1-phosphate => ADP-glucose. ATP + D-Glucose 1-phosphate <=> Diphosphate + ADP-glucose (R00948, EC 2.7.7.27). Catalysed by glucose-1-phosphate adenylyltransferase: 112874158, 112881806, 112881833, 112886969, 112894503, 112896567.
- GDP-mannose <=> GDP-L-galactose (R00889, EC 5.1.3.18). Catalysed by GDP-D-mannose 3', 5'-epimerase: 112876237, 112897224, 112902534.
- GDP-mannose <=> GDP-L-gulose (R07672, EC 5.1.3.18). Catalysed by GDP-D-mannose 3', 5'-epimerase: 112876237, 112897224, 112902534.
- alpha-D-Glucose 6-phosphate <=> D-Fructose 6-phosphate (R13199, EC 5.3.1.9). Catalysed by glucose-6-phosphate isomerase: 112878084, 112883059.
- UDP-glucose => UDP-6-sulfoquinovose. UDP-glucose + Sulfite <=> UDP-6-sulfoquinovose + H2O (R05775, EC 3.13.1.1). Catalysed by UDP-sulfoquinovose synthase: 112885980.
- UDP-glucuronate => UDP-apiose. UDP-glucuronate <=> UDP-apiose + CO2 (R01386). Catalysed by UDP-apiose/xylose synthase: 112892529.
- UDP-L-arabinose <=> UDP-L-arabinofuranose (R09009, EC 5.4.99.30). Catalysed by reversibly glycosylated polypeptide / UDP-arabinopyranose mutase: 112875821, 112880128, 112899308.
- D-Fructose => D-Fructose 6-phosphate. ATP + D-Fructose <=> ADP + D-Fructose 6-phosphate (R00760, EC 2.7.1.1, 2.7.1.4). Catalysed by hexokinase: 112884127, 112887163, 112887914, 112892322, 112893194, 112893294, 112895612; fructokinase: 112890915, 112895132, 112897721.
- D-Glucosamine => D-Glucosamine 6-phosphate. ATP + D-Glucosamine <=> ADP + D-Glucosamine 6-phosphate (R01961, EC 2.7.1.1). Catalysed by hexokinase: 112884127, 112887163, 112887914, 112892322, 112893194, 112893294, 112895612.
- D-Galacturonate => 1-Phospho-alpha-D-galacturonate. ATP + D-Galacturonate <=> ADP + 1-Phospho-alpha-D-galacturonate (R01980, EC 2.7.1.44). Catalysed by galacturonokinase: 112898755.
- N-Acetyl-D-galactosamine => N-Acetyl-alpha-D-galactosamine 1-phosphate. N-Acetyl-D-galactosamine + ATP <=> N-Acetyl-alpha-D-galactosamine 1-phosphate + ADP (R08967, EC 2.7.1.157). Catalysed by N-acetylgalactosamine kinase: 112877055.

[Modules complete in this genome]
- UDP-Glc biosynthesis, Glc => UDP-Glc (M00549)
- UDP-GlcNAc biosynthesis, eukaryotes, Fru-6P => UDP-GlcNAc (M00892)
- UDP-L-Ara biosynthesis, L-Ala => UDP-L-Ala (M00998)
- GDP-L-Fuc biosynthesis, GDP-Man => GDP-L-Fuc (M01016)
- UDP-Xyl/L-Ara biosynthesis, UDP-Glc => UDP-Xyl => UDP-L-Ala (M00997)
- UDP-GlcA/GalA biosynthesis, UDP-Glc => UDP-GlcA => UDP-GalA (M00999)
- UDP-L-Rha biosynthesis, UDP-Glc => UDP-L-Rha (M01021)
- UDP-GlcA biosynthesis, myo-inositol => GlcA => UDP-GlcA (M00994)
- UDP-GlcNAc biosynthesis, GlcNAc => UDP-GlcNAc (M01003)
- GDP-Man biosynthesis, Man => GDP-Man (M01015)
- GDP-L-Fuc biosynthesis, L-Fuc => GDP-L-Fuc (M01001)
- GDP-Man biosynthesis, Fru-6P => GDP-Man (M01000)
